AGORA2 Helicobacter pylori GAM103Bi: Propanoate metabolism
Organism: Helicobacter pylori GAM103Bi
7 reactions and 10 genes.
Reactions are grouped by the subsystem they have in other AGORA2 strains.

- ATP + H+ + Isobutyrate, 2-Methylpropanoate <=> 2-Methylpropanoyl phosphate + ADP in the cytoplasm. ATP:branched-chain-fatty-acid 1-phosphotransferase, encoded by WP_001926276.1.
- H2O + (S)-methylmalonyl-CoA(5-) <=> Methylmalonate + CoA + H+ in the cytoplasm. (S)-Methylmalonyl-CoA hydrolase, encoded by HMPREF1393_RS06695.
- CoA + 3-oxopropanoate + NADP+ <=> H+ + Malonyl-CoA + NADPH in the cytoplasm. 3-Oxopropanoate:NADP+ oxidoreductase (decarboxylating, CoA-acetylating), encoded by HMPREF1393_RS06175 or WP_001926251.1.
- Malonyl-CoA + Pyruvate <=> Acetyl-CoA + Oxaloacetate in the cytoplasm. Malonyl CoA pyruvate carboxytransferase, encoded by HMPREF1393_RS03085 or WP_001925784.1.
- (S)-methylmalonyl-CoA(5-) + Pyruvate <=> Oxaloacetate + Propanoyl-CoA in the cytoplasm. S 2 Methyl 3 oxopropanoyl CoA pyruvate carboxyltransferase, encoded by HMPREF1393_RS03085 or WP_001925784.1.
- phosphate + Propanoyl-CoA => CoA + Propanoyl phosphate in the cytoplasm. Phosphate acetyltransferase (EC 2.3.1.8), encoded by WP_025452290.1 or HMPREF1393_RS08420.
- ADP + Propanoyl phosphate <=> ATP + Propionate in the cytoplasm. Propionate kinase (EC 2.7.2.1), encoded by WP_025452291.1 or HMPREF1393_RS08425.